One subsystem of Brevinemataceae_MAG_02_testmultiplegenomes (TheMEMOLab/SalmonMicrobialGenomeAtlas_SMGA), a genome-scale metabolic model of an organism or community that the file does not name: 5 reactions and 5 genes.

reaction | equation | compartment | EC | gene rule | PMID
mannose-1-phosphate guanylyltransferase | GTP + H+ + D-Mannose 1-phosphate -> GDP-alpha-D-mannose(2-) + Diphosphate | cytosol | 2.7.7.13 | Brevinemataceae_MAG_02__testmultiplegenomes.RAST.CDS.659 | -
GDP-D-Mannose Dehydratase | GDP-alpha-D-mannose(2-) -> GDP-4-dehydro-6-deoxy-alpha-D-mannose(2-) + H2O | cytosol | 4.2.1.47 | Brevinemataceae_MAG_02__testmultiplegenomes.RAST.CDS.157 | -
Mannose-1-Phosphate Guanylyltransferase (GDP) | GDP + H+ + D-Mannose 1-phosphate -> GDP-alpha-D-mannose(2-) + phosphate | cytosol | 2.7.7.22 | Brevinemataceae_MAG_02__testmultiplegenomes.RAST.CDS.659 | -
Phosphomannomutase | D-Mannose 1-phosphate <-> D-Mannose 6-phosphate | cytosol | 5.4.2.8 | Brevinemataceae_MAG_02__testmultiplegenomes.RAST.CDS.457 or Brevinemataceae_MAG_02__testmultiplegenomes.RAST.CDS.738 | -
Mannose-6-Phosphate Isomerase | D-Mannose 6-phosphate <-> D-Fructose 6-phosphate | cytosol | 5.3.1.8 | Brevinemataceae_MAG_02__testmultiplegenomes.RAST.CDS.1000 or Brevinemataceae_MAG_02__testmultiplegenomes.RAST.CDS.659 | -

Subsystem: Fructose and mannose metabolism